Organism: Rattus norvegicus
Category: Metabolic
Propagated by homology from PW023719

Summary
A triglyceride (TG, triacylglycerol, TAG, or triacylglyceride) is an ester derived from glycerol and three fatty acids. Triglycerides are the main constituents of body fat in humans and other animals, as well as vegetable fat. They are also present in the blood to enable the bidirectional transference of adipose fat and blood glucose from the liver, and are a major component of human skin oils. (Wikipedia) De novo biosynthesis of triglycerides is also known as the phosphatidic acid pathway, and it is mainly associated with the liver and adipose tissue. All membrane-localized enzymes are coloured dark green in the image. First, dihydroxyacetone phosphate (or glycerone phosphate) from glycolysis is used by the cytosolic enzyme glycerol-3-phosphate dehydrogenase [NAD(+)] to synthesize sn-glycerol 3-phosphate. Second, the mitochondrial outer membrane enzyme glycerol-3-phosphate acyltransferase esterifies an acyl-group to the sn-1 position of sn-glycerol 3-phosphate to form 1-acyl-sn-glycerol 3-phosphate (lysophosphatidic acid or LPA). The next three steps are localized to the endoplasmic reticulum membrane. The enzyme 1-acyl-sn-glycerol-3-phosphate acyltransferase converts LPA into phosphatidic acid (1,2-diacyl-sn-glycerol 3-phosphate) by esterifying an acyl-group to the sn-2 position of the glycerol backbone. Next, magnesium-dependent phosphatidate phosphatase catalyzes the conversion of phosphatidic acid into diacylglycerol. Last, the enzyme diacylglycerol O-acyltransferase synthesizes triacylglycerol from diacylglycerol and a fatty acyl-CoA.

Proteins
Glycerol-3-phosphate dehydrogenase [NAD(+)], cytoplasmic (Gpd1, Q5I0F4)

Metabolites
Arachidonyl-CoA; Coenzyme A; DG(20:1(11Z)/20:4(5Z,8Z,11Z,14Z)/0:0); Dihydroxyacetone phosphate; Glycerol 3-phosphate; Gondoyl-CoA; Hydrogen Ion; LysoPA(20:1(11Z)/0:0); NAD; NADH; PA(20:1(11Z)/20:4(5Z,8Z,11Z,14Z)); Phosphate; TG(20:1(11Z)/20:4(5Z,8Z,11Z,14Z)/18:3(9Z,12Z,15Z)); Water; α-Linolenoyl-CoA

Reactions among these elements
1. Dihydroxyacetone phosphate + NADH => Glycerol 3-phosphate + NAD; catalyst: Glycerol-3-phosphate dehydrogenase [NAD(+)], cytoplasmic
2. Gondoyl-CoA + Glycerol 3-phosphate => Coenzyme A + LysoPA(20:1(11Z)/0:0); catalyst: Glycerol-3-phosphate acyltransferase (Gpat2)
3. LysoPA(20:1(11Z)/0:0) + Arachidonyl-CoA => Coenzyme A + PA(20:1(11Z)/20:4(5Z,8Z,11Z,14Z)); catalyst: 1-Acyl-sn-glycerol-3-phosphate acyltransferase
4. PA(20:1(11Z)/20:4(5Z,8Z,11Z,14Z)) + Water => DG(20:1(11Z)/20:4(5Z,8Z,11Z,14Z)/0:0) + Phosphate; catalyst: Phosphatidate phosphatase
5. DG(20:1(11Z)/20:4(5Z,8Z,11Z,14Z)/0:0) + α-Linolenoyl-CoA => TG(20:1(11Z)/20:4(5Z,8Z,11Z,14Z)/18:3(9Z,12Z,15Z)) + Coenzyme A; catalyst: Diacylglycerol O-acyltransferase

Pathway: De Novo Triacylglycerol Biosynthesis TG(20:1(11Z)/20:4(5Z,8Z,11Z,14Z)/18:3(9Z,12Z,15Z)) (PW173452)